L-tyrosine biosynthesis I in an organism or community that the file does not name
Subsystem of filtered-Reactions.tbl (DriesClose/Validation-PaRMMoSaHN), a genome-scale metabolic model of an organism or community that the file does not name. It holds 4 reactions and 5 genes.

reaction | equation | compartment | EC | gene rule | PMID
rxn00483_c0: L-Tryptophan:2-oxoglutarate aminotransferase | 2-Oxoglutarate + L-Tryptophan ⇌ L-Glutamate + Indolepyruvate | cytosol | 2.6.1.1, 2.6.1.57, 2.6.1.27 | EABAIN_00200 or EABAIN_00975 or EABAIN_10010 | -
rxn01947_c0: 5-Hydroxy-L-tryptophan:2-oxoglutarate aminotransferase | 2-Oxoglutarate + 5-Hydroxy-L-tryptophan ⇌ L-Glutamate + 5-Hydroxyindolepyruvate | cytosol | 2.6.1.1, 2.6.1.57, 2.6.1.27 | EABAIN_00200 or EABAIN_00975 or EABAIN_10010 | -
rxn01256_c0: Chorismate pyruvatemutase | Chorismate → Prephenate | cytosol | 5.4.99.5 | EABAIN_09510 | -
rxn01268_c0: Prephenate:NAD+ oxidoreductase(decarboxylating) | NAD + Prephenate → CO2 + NADH + p-hydroxyphenylpyruvate | cytosol | 1.3.1.12 | EABAIN_09525 | -

Genes: EABAIN_00200, EABAIN_00975, EABAIN_10010, EABAIN_09510, EABAIN_09525